One subsystem of KBase model GCF_000018285.1, a genome-scale metabolic model of Shewanella pealeana ATCC 700345: 4 reactions and 4 genes.
The model file names no subsystems; reactions are grouped by the subsystem or pathway that their identifiers have in BiGG, VMH, KEGG or MetaCyc, so a group may be only a fragment of its pathway.

reaction | equation | compartment | EC | gene rule | PMID
AMP,sulfite:thioredoxin-disulfide oxidoreductase(adenosine-5'-phosphosulfate-forming) | APS + trdrd => AMP + H+ + Sulfite + trdox | cytosol | 1.8.4.10 | SPEA_RS03460 | -
thiosulfate:cyanide sulfurtranserase | HCN + H2S2O3 <=> H+ + Sulfite + Thiocyanate | cytosol | 2.8.1.1 | SPEA_RS00570 | -
hydrogen-sulfide:NADP+ oxidoreductase | 3 H2O + 3 NADP + H2S <=> 3 NADPH + 3 H+ + Sulfite | cytosol | 1.8.1.2, 1.8.2.2 | SPEA_RS03450 and SPEA_RS03455 | -
adenosine 3',5'-bisphosphate,sulfite:oxidized-thioredoxin oxidoreductase (3'-phosphoadenosine-5'-phosphosulfate -forming) | 3-phosphoadenylylsulfate + trdrd => Adenosine 3-5-bisphosphate + H+ + Sulfite + trdox | cytosol | 1.8.4.8 | SPEA_RS03460 | -

Subsystem: Sulfur metabolism